Inositol phosphate metabolism - Amycolatopsis sp. BJA-103
KEGG pathway amyb00562
Organism: Amycolatopsis sp. BJA-103 (Prokaryotes > Bacteria > Actinomycetota > Amycolatopsis)
The steps and any description are KEGG's general ones. This genome's genes are matched to them by orthology.
Class: Metabolism > Carbohydrate metabolism

Reactions
1D-myo-Inositol 3-phosphate => myo-Inositol. 1D-myo-Inositol 3-phosphate + H2O <=> myo-Inositol + Orthophosphate (R01187, EC 3.1.3.25). Catalysed by myo-inositol-1(or 4)-monophosphatase: BKN51_05525, BKN51_03390, BKN51_08105, BKN51_36745, BKN51_40715.
1-Phosphatidyl-D-myo-inositol => Inositol 1-phosphate. 1-Phosphatidyl-D-myo-inositol + H2O <=> Inositol 1-phosphate + 1,2-Diacyl-sn-glycerol (R03332, EC 3.1.4.3). Catalysed by phospholipase C: BKN51_06120, BKN51_41260.
Inositol 1-phosphate => myo-Inositol. Inositol 1-phosphate + H2O <=> myo-Inositol + Orthophosphate (R01185, EC 3.1.3.25). Catalysed by myo-inositol-1(or 4)-monophosphatase: BKN51_05525, BKN51_03390, BKN51_08105, BKN51_36745, BKN51_40715.
myo-Inositol <=> 2,4,6/3,5-Pentahydroxycyclohexanone. myo-Inositol + NAD+ <=> 2,4,6/3,5-Pentahydroxycyclohexanone + NADH + H+ (R01183, EC 1.1.1.18). Catalysed by myo-inositol 2-dehydrogenase / D-chiro-inositol 1-dehydrogenase: BKN51_23470.
2,4,6/3,5-Pentahydroxycyclohexanone <=> 3D-3,5/4-Trihydroxycyclohexane-1,2-dione. 2,4,6/3,5-Pentahydroxycyclohexanone <=> 3D-3,5/4-Trihydroxycyclohexane-1,2-dione + H2O (R02782, EC 4.2.1.44). Catalysed by inosose dehydratase: BKN51_23480.
3D-3,5/4-Trihydroxycyclohexane-1,2-dione => 5-Deoxy-D-glucuronate. 3D-3,5/4-Trihydroxycyclohexane-1,2-dione + H2O <=> 5-Deoxy-D-glucuronate (R08603, EC 3.7.1.22). Catalysed by 3D-(3,5/4)-trihydroxycyclohexane-1,2-dione acylhydrolase (decyclizing): BKN51_23510.
5-Deoxy-D-glucuronate <=> 2-Deoxy-5-keto-D-gluconic acid (R08503, EC 5.3.1.30). Catalysed by 5-deoxy-glucuronate isomerase: BKN51_23505.
2-Deoxy-5-keto-D-gluconic acid => 2-Deoxy-5-keto-D-gluconic acid 6-phosphate. 2-Deoxy-5-keto-D-gluconic acid + ATP <=> 2-Deoxy-5-keto-D-gluconic acid 6-phosphate + ADP (R05661, EC 2.7.1.92). Catalysed by 5-dehydro-2-deoxygluconokinase: BKN51_23500.
3-Oxopropanoate => Acetyl-CoA. 3-Oxopropanoate + CoA + NAD+ <=> Acetyl-CoA + CO2 + NADH + H+ (R00705, EC 1.2.1.18, 1.2.1.27). Catalysed by malonate-semialdehyde dehydrogenase (acetylating) / methylmalonate-semialdehyde dehydrogenase: BKN51_02520, BKN51_15195, BKN51_18400.
3-Oxopropanoate => Acetyl-CoA. 3-Oxopropanoate + CoA + NADP+ <=> Acetyl-CoA + CO2 + NADPH + H+ (R00706, EC 1.2.1.18). Catalysed by malonate-semialdehyde dehydrogenase (acetylating) / methylmalonate-semialdehyde dehydrogenase: BKN51_02520, BKN51_15195, BKN51_18400.
Glycerone phosphate => D-Glyceraldehyde 3-phosphate. D-Glyceraldehyde 3-phosphate <=> Glycerone phosphate (R01015, EC 5.3.1.1). Catalysed by triosephosphate isomerase (TIM): BKN51_06585.
1D-myo-Inositol 3-phosphate => 1-Phosphatidyl-1D-myo-inositol 3-phosphate. 1D-myo-Inositol 3-phosphate + CDP-diacylglycerol <=> 1-Phosphatidyl-1D-myo-inositol 3-phosphate + CMP (R13328, EC 2.7.8.-). Catalysed by phosphatidylinositol phosphate synthase: BKN51_09595.
myo-Inositol 4-phosphate => myo-Inositol. myo-Inositol 4-phosphate + H2O <=> myo-Inositol + Orthophosphate (R01186, EC 3.1.3.25). Catalysed by myo-inositol-1(or 4)-monophosphatase: BKN51_05525, BKN51_03390, BKN51_08105, BKN51_36745, BKN51_40715.
D-Glucose 6-phosphate <=> 1D-myo-Inositol 3-phosphate (R07324, EC 5.5.1.4). Catalysed by myo-inositol-1-phosphate synthase: BKN51_33535, BKN51_41030.
1D-chiro-Inositol <=> 1-Keto-D-chiro-inositol. 1D-chiro-Inositol + NAD+ <=> 1-Keto-D-chiro-inositol + NADH + H+ (R09951, EC 1.1.1.369). Catalysed by myo-inositol 2-dehydrogenase / D-chiro-inositol 1-dehydrogenase: BKN51_23470.

Other genes on the map
BKN51_16780: acid phosphatase [K21302; EC 3.1.3.64]
